Benzoate degradation in Yersinia enterocolitica subsp palearctica 647 5307
Subsystem of AGORA2 Yersinia enterocolitica subsp palearctica 647 5307, a genome-scale metabolic model of Yersinia enterocolitica subsp palearctica 647 5307, version 2.01. It holds 3 reactions and 3 genes.

reaction | equation | compartment | EC | gene rule | PMID
4-oxalocrotonate tautomerase | 2-Hydroxymuconate <-> 4-Oxalocrotonate | cytosol | 5.3.2.6 | YEPA_RS06430 | -
Benzoyl-CoA:taxan-2alpha-ol O-benzoyltransferase | 10-Deacetyl-2-debenzoylbaccatin III + Benzoyl-CoA <-> 10-Deacetylbaccatin III + CoA | cytosol | - | YEPA_RS08385 | -
4-Carboxy-2-hydroxymuconate semialdehyde Hydrolase | 4-Carboxy-2-hydroxymuconate semialdehyde + H2O <-> 4-Carboxy-2-oxo-4-pentenoate + Formate + H+ | cytosol | - | YEPA_RS14575 | -